# Cardiolipin Biosynthesis CL(16:0/16:1(11Z)/16:1(9Z)/20:1(11Z)) (PW012482)

Organism: Saccharomyces cerevisiae S288C
Source: YMDB

## Reactions of these enzymes among the pathway's metabolites
1. PA(16:0/16:1(11Z)) + Hydrogen Ion + Cytidine triphosphate => Pyrophosphate + CDP-DG(16:0/16:1(11Z)); enzyme: Phosphatidate cytidylyltransferase (CDS1), Phosphatidate cytidylyltransferase, mitochondrial (TAM41)
2. CDP-DG(16:0/16:1(11Z)) + Glycerol 3-phosphate => PGP(16:0/16:1(11Z)) + Hydrogen Ion + Cytidine monophosphate; enzyme: CDP-diacylglycerol--glycerol-3-phosphate 3-phosphatidyltransferase (PGS1)
3. PGP(16:0/16:1(11Z)) + Water => Phosphate + PG(16:0/16:1(11Z)); enzyme: Phosphatidylglycerophosphatase GEP4, mitochondrial (GEP4)
4. PG(16:0/16:1(11Z)) + CDP-DG(16:1(9Z)/20:1(11Z)) => Cytidine monophosphate + Hydrogen Ion + CL(16:0/16:1(11Z)/16:1(9Z)/20:1(11Z)); enzyme: Cardiolipin synthase (CRD1)
5. CL(16:0/16:1(11Z)/16:1(9Z)/20:1(11Z)) => 1-MLCL(0:0/16:0/16:0/16:0); enzyme: Cld1p (N1P9W4)
6. 2-MLCL(16:0/16:0/16:0/0:0) => CL(16:0/16:1(11Z)/16:1(9Z)/20:1(11Z)); enzyme: Taz1p (N1NWI7)

## Proteins
Probable 1-acyl-sn-glycerol-3-phosphate acyltransferase (SLC1, YDL052C, P33333); Glycerol-3-phosphate O-acyltransferase 1 (GPT1, YBL011W, P32784); Glycerol-3-phosphate O-acyltransferase 2 (GPT2, YKR067W, P36148); Lysophospholipid acyltransferase (ALE1, YOR175C, Q08548); CDP-diacylglycerol--glycerol-3-phosphate 3-phosphatidyltransferase (PGS1, YCL004W, P25578); Phosphatidate cytidylyltransferase (CDS1, YBR029C, P38221); Cardiolipin synthase (CRD1, YDL142C, Q07560); Lipase 5 (TGL5, YOR081C, Q12043); Lipase 4 (TGL4, YKR089C, P36165); Phosphatidylglycerophosphatase GEP4, mitochondrial (GEP4, YHR100C, P38812); Taz1p (N1NWI7); Cld1p (N1P9W4); Mitochondrial distribution and morphology protein 35 (MDM35, YKL053C-A, O60200); Mitochondrial distribution and morphology protein 10 (MDM10, YAL010C, P18409); Maintenance of mitochondrial morphology protein 1 (MMM1, YLL006W, P41800); Mitochondrial distribution and morphology protein 34 (MDM34, YGL219C, P53083); Phosphatidate cytidylyltransferase, mitochondrial (TAM41, YGR046W, P53230); Protein UPS1, mitochondrial (UPS1, YLR193C, Q05776); Lysophosphatidic acid:oleoyl-CoA acyltransferase 1 (LOA1, YPR139C, Q06508); Mitochondrial distribution and morphology protein 12 (MDM12, YOL009C, Q92328)

## Metabolites
Coenzyme A; Glycerol 3-phosphate; Pyrophosphate; LPA(16:0/0:0); Cytidine triphosphate; Palmityl-CoA; Dihydroxyacetone phosphate; Cytidine monophosphate; NADPH; NADP; hexadec-2-enoyl-CoA; palmitoyl-CoA; hydron; water; phosphate; PA(16:0/16:1(9Z)); CL(16:0/16:1(11Z)/16:1(9Z)/20:1(11Z)); 1-MLCL(0:0/16:0/16:0/16:0); 2-MLCL(16:0/16:0/16:0/0:0); CDP-DG(16:0/16:1(11Z)); CDP-DG(16:1(9Z)/20:1(11Z)); PA(16:0/16:1(11Z)); PGP(16:0/16:1(11Z)); PG(16:0/16:1(11Z)); Glycerone phosphate